LPlantarum (Anna-cell/mimeco): folate polyglutamylation
Organism: an organism or community that the file does not name
7 reactions and 4 genes.

1. 7,8-dihydropteroate:L-glutamate ligase (ADP-forming) (rxn01603_c0), EC 6.3.2.12
   ATP + L-Glutamate + Dihydropteroate -> Phosphate + H+ + ADP + Dihydrofolate  (cytosol)
   Genes: WP_003641485.1 or WP_003643484.1

2. Tetrahydrofolate:L-glutamate gamma-ligase (ADP-forming) (rxn00689_c0), EC 6.3.2.17
   ATP + L-Glutamate + Tetrahydrofolate -> Phosphate + H+ + ADP + THF-L-glutamate  (cytosol)
   Genes: WP_003641485.1

3. Formate:tetrahydrofolate ligase (ADP-forming) (rxn00690_c0), EC 6.3.4.3
   ATP + Formate + Tetrahydrofolate -> Phosphate + ADP + 10-Formyltetrahydrofolate  (cytosol)
   Genes: WP_011101546.1

4. 10-Formyltetrahydrofolate:L-glutamate ligase (ADP-forming) (rxn01210_c0), EC 6.3.2.12
   ATP + L-Glutamate + 10-Formyltetrahydrofolate -> Phosphate + H+ + ADP + 10-Formyl-THF-L-glutamate  (cytosol)
   Genes: WP_003641485.1 or WP_003643484.1

5. 10-Formyltetrahydrofolyl L-glutamate:L-glutamate gamma-ligase (ADP-forming) (rxn06882_c0), EC 6.3.2.17
   ATP + L-Glutamate + 10-Formyl-THF-L-glutamate -> Phosphate + H+ + ADP + 10-Formyl-THF-polyglutamate  (cytosol)
   Genes: WP_003641485.1

6. 5,10-Methylenetetrahydrofolate:glycine hydroxymethyltransferase (rxn00692_c0), EC 2.1.2.1
   H2O + Glycine + 5-10-Methylenetetrahydrofolate <-> L-Serine + Tetrahydrofolate  (cytosol)
   Genes: WP_003641436.1

7. 5,10-methylenetetrahydromethanopterin:glycine hydroxymethyltransferase (rxn15964_c0), EC 2.1.2.1
   L-Serine + H4MPT -> H2O + Glycine + 5,10-Methylenetetrahydromethanopterin  (cytosol)
   Genes: WP_003641436.1 Closed in the default model.

Genes: WP_003641485.1, WP_011101546.1, WP_003641436.1, WP_003643484.1